A KEGG organism pathway
Organism: Brucella anthropi ATCC 49188 (Prokaryotes > Bacteria > Alphaproteobacteria > Brucella)
Projected from a reference pathway through KEGG orthologs, so not all of it need apply to this organism.

Reactions
L-Asparagine => L-Aspartate. L-Asparagine + H2O <=> L-Aspartate + Ammonia (R00485, EC 3.5.1.1). Catalysed by L-asparaginase: Oant_3399; L-asparaginase / beta-aspartyl-peptidase: Oant_0630, Oant_3084.
3-Cyano-L-alanine => gamma-Glutamyl-beta-cyanoalanine. 3-Cyano-L-alanine + L-Glutamate <=> gamma-Glutamyl-beta-cyanoalanine + H2O (R03970, EC 2.3.2.2). Catalysed by gamma-glutamyltranspeptidase / glutathione hydrolase: Oant_4407.
3-Aminopropiononitrile => gamma-Glutamyl-beta-aminopropiononitrile. 3-Aminopropiononitrile + L-Glutamate <=> gamma-Glutamyl-beta-aminopropiononitrile + H2O (R03971, EC 2.3.2.2). Catalysed by gamma-glutamyltranspeptidase / glutathione hydrolase: Oant_4407.
Dhurrin => (S)-4-Hydroxymandelonitrile. Dhurrin + H2O <=> (S)-4-Hydroxymandelonitrile + beta-D-Glucose (R10035, EC 3.2.1.21). Catalysed by beta-glucosidase: Oant_2765.
Glycine <=> L-Serine. 5,10-Methylenetetrahydrofolate + Glycine + H2O <=> Tetrahydrofolate + L-Serine (R00945, EC 2.1.2.1). Catalysed by glycine hydroxymethyltransferase: Oant_2530.
Prunasin => Mandelonitrile. Prunasin + H2O <=> Mandelonitrile + D-Glucose (R02558, EC 3.2.1.21). Catalysed by beta-glucosidase: Oant_2765.
Amygdalin => Prunasin. Prunasin + D-Glucose <=> Amygdalin + H2O (R02985, EC 3.2.1.21). Catalysed by beta-glucosidase: Oant_2765.
Lotaustralin => (2R)-2-Hydroxy-2-methylbutanenitrile. Lotaustralin + H2O <=> (2R)-2-Hydroxy-2-methylbutanenitrile + beta-D-Glucose (R10039, EC 3.2.1.21). Catalysed by beta-glucosidase: Oant_2765.
Linamarin => Acetone cyanohydrin. Linamarin + H2O <=> Acetone cyanohydrin + beta-D-Glucose (R10040, EC 3.2.1.21). Catalysed by beta-glucosidase: Oant_2765.

Name of this pathway: Cyanoamino acid metabolism - Brucella anthropi ATCC 49188
KEGG pathway oan00460
Class: Metabolism > Metabolism of other amino acids
